# Cationic antimicrobial peptide (CAMP) resistance - Blautia producta
KEGG pathway bpro01503
Organism: Blautia producta (Prokaryotes > Bacteria > Clostridia > Blautia)
Genes are placed on KEGG's reference pathway by orthology. The organism may not use every step.
Class: Human Diseases > Drug resistance: antimicrobial

Cationic antimicrobial peptides (CAMPs) play an important role in host defense against microbial infection and are key components of the innate immune response. These are found among all classes of life ranging from prokaryotes to humans. In addition to the natural peptides, thousands of synthetic variants have been produced. CAMPs weaken the integrity of the bacterial inner and outer membranes and subsequently kill bacterial cells. On the other hand, bacteria have developed a number of mechanisms against CAMPs. These resistance mechanisms include decreased affinity to CAMPs by substitution of anionic cell surface constituents with cationic molecules; biosynthesis and crosslinking of cell envelope components; external trapping mechanisms that bind or neutralize the CAMPs by direct secretion of proteins, or the release of CAMPs binding molecules from the host cell surface; membrane efflux pumps; and production of peptidases.

Interactions and regulation (reference wiring, genes placed by orthology)
- PMF13cell1_00816 [dltD] binds patA_1.
- dltC binds D-Alanine.

Genes
- dltA (PMF13cell1_00813): D-alanine--poly(phosphoribitol) ligase subunit 1 [K03367; EC 6.1.1.13]
- patA_1 (PMF13cell1_00814): Peptidoglycan O-acetyltransferase [K03739]
- PMF13cell1_00816: hypothetical protein [K03740]
- hhoB_1 (PMF13cell1_02426): Putative serine protease HhoB [K04771; EC 3.4.21.107]
- htrA (PMF13cell1_02803): Serine protease Do-like HtrA [K04771; EC 3.4.21.107]
- hhoB_2 (PMF13cell1_05505): Putative serine protease HhoB [K04771; EC 3.4.21.107]
- dltC (PMF13cell1_00815): D-alanine--poly(phosphoribitol) ligase subunit 2 [K14188; EC 6.1.1.13]
- swrC (PMF13cell1_03250): multidrug efflux pump [K18138]
